One subsystem of SRR9275434.asm1 (Gibbons-Lab/2021_microbiome_course_data), a genome-scale metabolic model of an organism or community that the file does not name: 5 reactions and 1 gene.
The model file names no subsystems; reactions are grouped by the subsystem or pathway that their identifiers have in BiGG, VMH, KEGG or MetaCyc, so a group may be only a fragment of its pathway.

1. 4 hydroxyphenylacetate 3 monooxygenase nadh, EC 1.14.14.9
   4-Hydroxyphenylacetate + H+ + NADH + O2 => 3-4-Dihydroxyphenylacetate + H2O + NAD+  (cytosol)

2. 3 4 dihydroxyphenylacetate 2 3 dioxygenase, EC 1.13.11.15
   3-4-Dihydroxyphenylacetate + O2 => 2-Hydroxy-5-carboxymethylmuconate-Semialdehyde + H+  (cytosol)

3. 4 carboxy 2 hydroxymuconate 6 semialdehyde dehydrogenase, EC 1.1.1.312, 1.2.1.60
   2-Hydroxy-5-carboxymethylmuconate-Semialdehyde + H2O + NAD+ => 5-Carboxymethyl-2-hydroxymuconate + 2 H+ + NADH  (cytosol)

4. 5 carboxymethyl 2 hydroxymuconate delta isomerase, EC 5.3.3.10
   5-Carboxymethyl-2-hydroxymuconate => 5-Carboxy-2-oxohept-3-enedioate  (cytosol)

5. 5 carboxy 2 oxohept 3 enedioate decarboxylation
   5-Carboxy-2-oxohept-3-enedioate + H+ => 2-Hydroxyhepta-2-4-dienedioate + CO2  (cytosol)
   Genes: k141_73_12

Subsystem: 4 hydroxyphenylacetate catabolism